Reactions with no subsystem in Clostridium botulinum (strain Eklund 17B / Type B) (part 4 of 5)
Subsystem of Path2Models BMID000000140673, a genome-scale metabolic model of Clostridium botulinum (strain Eklund 17B / Type B). It holds 652 reactions and 415 genes.

409. MNXR63156_i, EC 1.2.1.10
   H(+) + NADH(2-) + isobutyryl-CoA <=> CoA + isobutyraldehyde + NAD(+)  (intracellular)
   Genes: MetaCyc_GJ4H_1456_MONOMER

410. MNXR22886_i, EC 4.1.1.72
   H(+) + 3-methyl-2-oxobutanoate <=> CO(2) + isobutyraldehyde  (intracellular)
   Genes: MetaCyc_GJ4H_2324_MONOMER

411. R03758, EC 1.1.1.103
   2 H(+) + L-2-amino-3-oxobutanoate <=> ammonioacetone + CO(2)  (intracellular)

412. MNXR62231_i
   2-Hydroxymuconate semialdehyde + CO(2) <=> H(+) + H(+) + 2-hydroxy-5-carboxymuconate-6-semialdehyde  (intracellular)

413. MNXR21085_i
   H(+) + 2-hydroxy-5-carboxymuconate-6-semialdehyde <=> 3,4-dihydroxybenzoate + dioxygen  (intracellular)

414. MNXR22215_i
   2 Fe(2+) + 2 dioxygen <=> 2 Fe(3+) + 2 superoxide  (intracellular)

415. MNXR62621_i
   H(+) + Fe(2+) + hydrogen peroxide <=> Fe(3+) + H2O + hydroxyl  (intracellular)

416. MNXR62372_i
   H(+) + 8-oxo-dGTP <=> dGTP(3-) + hydroxyl  (intracellular)

417. MNXR62371_i
   H(+) + 8-oxo-GTP <=> GTP + hydroxyl  (intracellular)

418. superoxide:superoxide oxidoreductase, EC 1.15.1.1
   2 H(+) + 2 superoxide <=> hydrogen peroxide + dioxygen  (intracellular)
   Genes: MetaCyc_GJ4H_1764_MONOMER or MetaCyc_GJ4H_1826_MONOMER

419. R09996
   dioxygen + dinitrogen <=> 2 nitric oxide  (intracellular)

420. MNXR63083_i, EC 1.7.2.-
   3 H(+) + a reduced c-type cytochrome + nitric oxide <=> ferricytochrome c + hydroxylamine  (intracellular)

421. MNXR62554_i, EC 1.7.2.4
   H2O + 2 ferricytochrome c + dinitrogen <=> 2 H(+) + 2 a reduced c-type cytochrome + dinitrogen oxide  (intracellular)

422. MNXR62050_i, EC 1.7.2.5
   H2O + 2 ferricytochrome c + dinitrogen oxide <=> 2 H(+) + 2 a reduced c-type cytochrome + 2 nitric oxide  (intracellular)

423. MNXR61471_i, EC 1.7.2.2
   7 H(+) + nitrite + 6 a reduced c-type cytochrome <=> NH4(+) + 2 H2O + 6 ferricytochrome c  (intracellular)
   Genes: MetaCyc_GJ4H_1513_MONOMER

424. MNXR62051_i, EC 1.7.2.1
   H2O + nitric oxide + ferricytochrome c <=> 2 H(+) + nitrite + a reduced c-type cytochrome  (intracellular)
   Genes: MetaCyc_GJ4H_1513_MONOMER

425. MNXR24220_i, EC 1.7.2.2
   7 H(+) + nitrite + 6 a reduced cytochrome c552 <=> 6 an oxidized cytochrome c552 + NH4(+) + 2 H2O  (intracellular)
   Genes: MetaCyc_GJ4H_1513_MONOMER

426. MNXR24226_i
   H(+) + NH4(+) <=> NH4(+)  (intracellular)

427. MNXR62931_i, EC 1.4.3.19
   H(+) + 2-iminoacetate + H2O <=> NH4(+) + glyoxylate  (intracellular)

428. acetyl-phosphate ammonia:thioredoxin disulfide oxidoreductase(glycine-forming), EC 1.21.4.2
   H(+) + thioredoxin + glycine + phosphate <=> thioredoxin disulfide + NH4(+) + H2O + acetyl phosphate(2-)  (intracellular)

429. MNXR37249_i, EC 3.5.4.8
   H2O + 4-aminoimidazole <=> 2 H(+) + NH4(+) + 4-imidazolone  (intracellular)

430. MNXR37275_i, EC 3.5.2.-
   H(+) + H2O + 4-imidazolone <=> N-formimidoylglycine zwitterion  (intracellular)

431. MNXR21402_i
   N-acetylmuramoyl-L-alanyl-D-isoglutaminyl-N-(β-D-asparatyl)-L-lysyl-D-alanine-diphosphoundecaprenyl-N-acetylglucosamine + NH4(+) <=> N-acetylmuramoyl-L-alanyl-D-isoglutaminyl-N-(β-D-asparaginyl)-L-lysyl-D-alanine-diphosphoundecaprenyl-N-acetylglucosamine + H2O  (intracellular)

432. MNXR62355_i, EC 2.4.1.129
   H(+) + a peptidoglycan dimer (tetrapeptide) + Undecaprenyl diphosphate <=> 2 N-acetylmuramoyl-L-alanyl-D-isoglutaminyl-N-(β-D-asparaginyl)-L-lysyl-D-alanine-diphosphoundecaprenyl-N-acetylglucosamine  (intracellular)

433. MNXR21404_i
   H(+) + N-acetylmuramoyl-L-alanyl-D-glutamyl-L-lysyl-D-alanine-diphosphoundecaprenyl-N-acetylglucosamine + NH4(+) <=> H(+) + N-acetylmuramoyl-L-alanyl-D-isoglutaminyl-L-lysyl-D-alanyl-diphosphoundecaprenyl-N-acetylglucosamine + H2O  (intracellular)

434. MNXR21403_i, EC 6.3.1.12
   H(+) + N-acetylmuramoyl-L-alanyl-D-isoglutaminyl-N-(β-D-asparatyl)-L-lysyl-D-alanine-diphosphoundecaprenyl-N-acetylglucosamine + ADP + phosphate <=> N-acetylmuramoyl-L-alanyl-D-isoglutaminyl-L-lysyl-D-alanyl-diphosphoundecaprenyl-N-acetylglucosamine + ATP + D-aspartate(1-)  (intracellular)

435. RXN-13854
   NH4(+) + 2 H2O + 3 NAD(+) <=> nitrite + 3 NADH(2-) + 4 H(+)  (intracellular)
   Genes: MetaCyc_GJ4H_1513_MONOMER

436. MNXR23949_i, EC 1.3.1.9
   H(+) + NADH(2-) + a trans hex-2-enoyl-[acp] <=> a hexanoyl-[acp] + NAD(+)  (intracellular)

437. MNXR37199_i, EC 1.1.1.18
   H(+) + NADH(2-) + 2D-2,3,5/4,6-pentahydroxycyclohexanone <=> myo-inositol + NAD(+)  (intracellular)
   Genes: MetaCyc_GJ4H_1299_MONOMER

438. MNXR62049_i, EC 1.9.6.1
   nitrite + ferricytochrome <=> nitrate + ferrocytochrome  (intracellular)

439. 2'-Deoxyribonucleoside diphosphate:oxidized-thioredoxin 2'-oxidoreductase, EC 1.17.4.1
   thioredoxin + ribonucleoside diphosphate <=> thioredoxin disulfide + H2O + 2'-deoxyribonucleoside diphosphate  (intracellular)
   Genes: MetaCyc_GJ4H_282_MONOMER or MetaCyc_GJ4H_283_MONOMER

440. 2'-Deoxyribonucleoside triphosphate:oxydized-thioredoxin 2'-oxidoreductase, EC 1.17.4.2
   thioredoxin + ribonucleoside triphosphate <=> thioredoxin disulfide + H2O + 2'-deoxyribonucleoside triphosphate  (intracellular)
   Genes: MetaCyc_GJ4H_126_MONOMER

441. Deoxynucleoside triphosphate:DNA deoxynucleotidyltransferase, EC 2.7.7.31, 2.7.7.49, 2.7.7.7
   2'-deoxyribonucleoside triphosphate + DNA <=> diphosphate(3-) + DNA  (intracellular)
   Genes: MetaCyc_GJ4H_1954_MONOMER or MetaCyc_GJ4H_198_MONOMER or MetaCyc_GJ4H_2010_MONOMER or MetaCyc_GJ4H_2_MONOMER or MetaCyc_GJ4H_876_MONOMER or MetaCyc_GJ4H_1262_MONOMER or MetaCyc_GJ4H_2633_MONOMER or MetaCyc_GJ4H_3326_MONOMER or MetaCyc_GJ4H_3433_MONOMER

442. MNXR61738_i, EC 3.2.2.21
   DNA + an alkylated nucleobase <=> an alkylated DNA + H2O  (intracellular)
   Genes: MetaCyc_GJ4H_131_MONOMER

443. MNXR61647_i, EC 3.1.21.7
   H2O + DNA <=> a 5'-phospho terminated DNA + a 3'-hydroxy terminated DNA  (intracellular)
   Genes: MetaCyc_GJ4H_112_MONOMER

444. MNXR36846_i, EC 3.1.11.2
   DNA <=> DNA + a nucleoside monophosphate  (intracellular)
   Genes: MetaCyc_GJ4H_1723_MONOMER

445. MNXR37998_i, EC 3.1.13.1
   a tRNA precursor with a 5' extension and a long 3' trailer <=> a tRNA precursor with a 5' extension and a short 3' extension + a nucleoside monophosphate  (intracellular)
   Genes: MetaCyc_GJ4H_311_MONOMER

446. MNXR24313_i, EC 3.1.26.12
   a polycistronic tRNA precursor <=> a tRNA precursor with a 5' extension and a short 3' extension + a polycistronic tRNA precursor  (intracellular)
   Genes: MetaCyc_GJ4H_311_MONOMER

447. MNXR38001_i, EC 3.1.13.5
   a tRNA precursor with a 5' extension and a short 3' extension <=> a tRNA precursor with a 5' extension + a nucleoside monophosphate  (intracellular)

448. MNXR37944_i, EC 3.1.13.1
   a tRNA precursor with a 5' extension and a long 3' trailer <=> a tRNA precursor with a 5' extension + a nucleoside monophosphate  (intracellular)
   Genes: MetaCyc_GJ4H_3039_MONOMER

449. MNXR37999_i, EC 2.7.7.56
   ribonucleoside diphosphate + a tRNA precursor with a 5' extension <=> a tRNA precursor with a 5' extension and a short 3' extension + phosphate  (intracellular)
   Genes: MetaCyc_GJ4H_1670_MONOMER or MetaCyc_GJ4H_415_MONOMER

450. MNXR19665_i, EC 3.1.26.5
   a tRNA precursor with a 5' extension and a short 3' extension <=> a single-stranded RNA + a tRNA precursor with a short 3' extension  (intracellular)
   Genes: MetaCyc_GJ4H_311_MONOMER or MetaCyc_GJ4H_3584_MONOMER

451. MNXR24321_i, EC 3.1.26.12
   RNase E mRNA processing substrate <=> RNase E processing product mRNA + a single-stranded RNA  (intracellular)
   Genes: MetaCyc_GJ4H_311_MONOMER

452. MNXR19661_i, EC 3.1.26.12
   RNase E degradation substrate mRNA <=> a single-stranded RNA  (intracellular)
   Genes: MetaCyc_GJ4H_311_MONOMER

453. MNXR24322_i, EC 3.1.26.12
   5S rRNA + 2 a single-stranded RNA <=> 9S rRNA  (intracellular)
   Genes: MetaCyc_GJ4H_311_MONOMER

454. MNXR24323_i, EC 3.1.26.12
   RNase G degradation substrate mRNA <=> 2 a single-stranded RNA  (intracellular)
   Genes: MetaCyc_GJ4H_311_MONOMER

455. MNXR24308_i, EC 3.1.26.5
   a tRNA precursor with a 5' extension <=> a single-stranded RNA + an uncharged tRNA  (intracellular)
   Genes: MetaCyc_GJ4H_311_MONOMER or MetaCyc_GJ4H_3584_MONOMER

456. MNXR19663_i, EC 3.1.26.3
   RNase III mRNA processing substrate <=> RNase III processing product mRNA + 2 a single-stranded RNA  (intracellular)
   Genes: MetaCyc_GJ4H_217_MONOMER or MetaCyc_GJ4H_311_MONOMER or MetaCyc_GJ4H_1234_MONOMER

457. MNXR38002_i, EC 3.1.13.5
   a tRNA precursor with a short 3' extension <=> an uncharged tRNA + a nucleoside monophosphate  (intracellular)

458. MNXR38000_i, EC 2.7.7.56
   ribonucleoside diphosphate + an uncharged tRNA <=> a tRNA precursor with a short 3' extension + phosphate  (intracellular)
   Genes: MetaCyc_GJ4H_1670_MONOMER or MetaCyc_GJ4H_415_MONOMER

459. MNXR36848_i, EC 3.1.13.1
   a nucleoside monophosphate <=> RNase II degradation substrate mRNA  (intracellular)
   Genes: MetaCyc_GJ4H_311_MONOMER

460. RXN0-7023
   RNase R degradation substrate RNA: + H2O <=> a nucleoside monophosphate + a diribonucleotide:  (intracellular)
   Genes: MetaCyc_GJ4H_3039_MONOMER

461. 5'-ribonucleotide phosphohydrolase, EC 3.1.3.31, 3.1.3.5
   H2O + a nucleoside monophosphate <=> ribonucleoside + phosphate  (intracellular)
   Genes: MetaCyc_GJ4H_2584_MONOMER or MetaCyc_GJ4H_2983_MONOMER

462. Nucleotide phosphohydrolase, EC 3.1.3.31
   H2O + a nucleotide <=> ribonucleoside + phosphate  (intracellular)
   Genes: MetaCyc_GJ4H_2847_MONOMER

463. MNXR61637_i, EC 3.1.11.6
   H2O + single-stranded DNA <=> a single-stranded oligodeoxyribonucleotide + a nucleoside monophosphate  (intracellular)
   Genes: MetaCyc_GJ4H_2394_MONOMER

464. MNXR61655_i, EC 3.1.26.4
   H2O + a RNA-DNA hybrid <=> DNA + a nucleoside monophosphate  (intracellular)
   Genes: MetaCyc_GJ4H_1246_MONOMER

465. MNXR24306_i, EC 3.1.26.12
   a polycistronic tRNA precursor <=> a polycistronic tRNA precursor + a tRNA precursor with a 5' extension and a long 3' trailer  (intracellular)
   Genes: MetaCyc_GJ4H_311_MONOMER

466. MNXR14612_i, EC 2.7.7.48, 2.7.7.6
   diphosphate(3-) + RNA <=> RNA + ribonucleoside triphosphate  (intracellular)
   Genes: MetaCyc_GJ4H_229_MONOMER or MetaCyc_GJ4H_230_MONOMER or MetaCyc_GJ4H_265_MONOMER or MetaCyc_GJ4H_1206_MONOMER

467. MNXR61660_i, EC 3.1.27.1, 3.1.27.5
   RNA + H2O <=> a 3' phosphooligonucleotide + nucleoside 3'-phosphate  (intracellular)
   Genes: MetaCyc_GJ4H_311_MONOMER

468. Nucleoside-2',3'-cyclic-phosphate 3'-nucleotidohydrolase, EC 3.1.4.16
   H2O + a nucleoside 2',3'-cyclic phosphate <=> H(+) + nucleoside 3'-phosphate  (intracellular)
   Genes: MetaCyc_GJ4H_91_MONOMER or MetaCyc_GJ4H_1829_MONOMER

469. MNXR17217_i, EC 2.7.7.56, 2.7.7.8
   RNA + ribonucleoside diphosphate <=> RNA + phosphate  (intracellular)
   Genes: MetaCyc_GJ4H_1670_MONOMER or MetaCyc_GJ4H_415_MONOMER or MetaCyc_GJ4H_1273_MONOMER

470. ATP:nucleoside-diphosphate phosphotransferase, EC 2.7.4.6
   H(+) + ATP + ribonucleoside diphosphate <=> ribonucleoside triphosphate + ADP  (intracellular)
   Genes: MetaCyc_GJ4H_986_MONOMER

471. MNXR63196_i, EC 6.3.4.19
   2 H(+) + diphosphate(3-) + AMP + a [tRNAIle2]-2-lysidine34 <=> a [tRNAIle2]-cytidine34 + ATP + L-lysinium(1+)  (intracellular)
   Genes: MetaCyc_GJ4H_169_MONOMER

472. diphosphate phosphohydrolase, EC 3.6.1.1
   H(+) + 2 phosphate <=> diphosphate(3-) + H2O  (intracellular)
   Genes: MetaCyc_GJ4H_861_MONOMER or MetaCyc_GJ4H_3040_MONOMER

473. MNXR20176_i, EC 6.3.4.15
   a biotinylated [BCCP monomer] + diphosphate(3-) + AMP <=> a [biotin-carboxyl-carrier protein monomer] + ATP + biotin  (intracellular)
   Genes: MetaCyc_GJ4H_2556_MONOMER

474. GTP:GTP guanylyltransferase, EC 2.7.7.65
   2 diphosphate(3-) + c-di-GMP(2-) <=> 2 GTP  (intracellular)
   Genes: MetaCyc_GJ4H_752_MONOMER or MetaCyc_GJ4H_1482_MONOMER or MetaCyc_GJ4H_2222_MONOMER

475. MNXR63935_i, EC 2.5.1.75
   Dimethylallyl diphosphate + polynucleotide <=> diphosphate(3-) + a tRNA containing N6-dimethylallyladenosine  (intracellular)
   Genes: MetaCyc_GJ4H_1808_MONOMER

476. MNXR24304_i, EC 2.1.3.-
   diphosphate(3-) + AMP + MONOMER0-4166 + phosphate <=> carbamoyl phosphate(2-) + EG10487-MONOMER + ATP  (intracellular)
   Genes: MetaCyc_GJ4H_1995_MONOMER

477. MNXR63945_i, EC 3.1.7.2
   H(+) + diphosphate(3-) + GTP <=> H(+) + guanosine 3'-diphosphate 5'-triphosphate + H2O  (intracellular)
   Genes: MetaCyc_GJ4H_1025_MONOMER

478. CTP:N-acylneuraminate cytidylyltransferase, EC 2.7.7.43
   diphosphate(3-) + CMP-N-acyl-beta-neuraminate <=> N-acylneuraminate + CTP(3-)  (intracellular)
   Genes: MetaCyc_GJ4H_1530_MONOMER

479. MNXR9881_i, EC 3.6.1.5
   2 H2O + CTP(3-) <=> H(+) + 2 H(+) + CMP + 2 phosphate  (intracellular)

480. MNXR63849_i, EC 2.7.7.43
   H(+) + diphosphate(3-) + CMP-N-acetyl-beta-neuraminate <=> CTP(3-) + N-acetylneuraminate  (intracellular)
   Genes: MetaCyc_GJ4H_1530_MONOMER

481. MNXR61854_i, EC 4.1.3.3
   pyruvate + N-acetyl-alpha-D-mannosamine <=> N-acetylneuraminate  (intracellular)
   Genes: MetaCyc_GJ4H_3276_MONOMER

482. MNXR62044_i, EC 2.5.1.56
   H2O + N-acetyl-alpha-D-mannosamine + phosphoenolpyruvate <=> phosphate + N-acetylneuraminate  (intracellular)
   Genes: MetaCyc_GJ4H_826_MONOMER or MetaCyc_GJ4H_2326_MONOMER

483. MNXR24844_i, EC 2.7.7.72
   ATP + a tRNA precursor + 2 CTP(3-) <=> 3 diphosphate(3-) + a tRNA containing a 3' CCA end  (intracellular)
   Genes: MetaCyc_GJ4H_1670_MONOMER

484. MNXR62071_i, EC 2.7.7.19
   ATP + messenger RNA <=> diphosphate(3-) + messenger RNA  (intracellular)
   Genes: MetaCyc_GJ4H_1670_MONOMER

485. MNXR63932_i, EC 2.7.7.41
   H(+) + a 1,2-diacylglycerol-3-phosphate + CTP(3-) <=> diphosphate(3-) + a CDP-2,3,4-saturated-diacylglycerol  (intracellular)
   Genes: MetaCyc_GJ4H_1257_MONOMER

486. MNXR64198_i
   thioredoxin <=> thioredoxin disulfide + 2 e(-)  (intracellular)

487. MNXR22557_i
   pyruvate + hydroxylamine <=> H2O + pyruvate oxime  (intracellular)

488. MNXR22261_i, EC 1.4.3.19
   H(+) + 2-iminoacetate + hydrogen peroxide <=> glycine + dioxygen  (intracellular)
   Genes: MetaCyc_GJ4H_707_MONOMER

489. MNXR63219_i
   H(+) + a 2(R)-hydroperoxy fatty acid <=> CO(2) + H2O + fatty aldehyde  (intracellular)

490. 4-hydroxyphenylacetate carboxy-lyase, EC 4.1.1.83
   H(+) + 4-hydroxyphenylacetate <=> CO(2) + 4-methylphenol  (intracellular)
   Genes: MetaCyc_GJ4H_1714_MONOMER or MetaCyc_GJ4H_1715_MONOMER

491. MNXR61462_i, EC 1.2.2.4
   2 H(+) + 2 ferrocytochrome b-561 + CO(2) <=> 2 ferricytochrome b-561 + H2O + carbon monoxide  (intracellular)
   Genes: MetaCyc_GJ4H_1321_MONOMER

492. MNXR444_i, EC 4.2.1.3
   H2O + cis-aconitate(3-) <=> D-threo-isocitrate(3-)  (intracellular)
   Genes: MetaCyc_GJ4H_128_MONOMER

493. RXN-14047
   citrate <=> D-threo-isocitrate(3-)  (intracellular)
   Genes: MetaCyc_GJ4H_128_MONOMER

494. MNXR61487_i, EC 2.1.1.63
   a DNA containing 6-O-methylguanine + peptidyl-cysteine <=> DNA (without 6-O-methylguanine) + a protein-S-methyl-L-cysteine  (intracellular)
   Genes: MetaCyc_GJ4H_1695_MONOMER

495. Phosphoenolpyruvate:glycerone phosphotransferase, EC 2.7.1.121
   pyruvate + glycerone phosphate <=> glycerone + phosphoenolpyruvate  (intracellular)
   Genes: MetaCyc_GJ4H_108_MONOMER or MetaCyc_GJ4H_109_MONOMER or MetaCyc_GJ4H_534_MONOMER

496. MNXR37937_i, EC 4.1.2.-
   glycerone + D-glyceraldehyde 3-phosphate <=> beta-D-fructofuranose 6-phosphate(2-)  (intracellular)
   Genes: MetaCyc_GJ4H_1505_MONOMER

497. MNXR37417_i, EC 2.7.1.4
   H(+) + ADP + beta-D-fructofuranose 6-phosphate(2-) <=> keto-D-fructose + ATP  (intracellular)
   Genes: MetaCyc_GJ4H_3442_MONOMER

498. MNXR61950_i, EC 2.7.1.69
   H2O + a [protein]-L-histidine + D-fructofuranose 1-phosphate(2-) <=> keto-D-fructose + 3'-phospho-L-histidine  (intracellular)
   Genes: MetaCyc_GJ4H_329_MONOMER or MetaCyc_GJ4H_396_MONOMER or MetaCyc_GJ4H_712_MONOMER or MetaCyc_GJ4H_1494_MONOMER or MetaCyc_GJ4H_1509_MONOMER or MetaCyc_GJ4H_1812_MONOMER or MetaCyc_GJ4H_2086_MONOMER or MetaCyc_GJ4H_3121_MONOMER or MetaCyc_GJ4H_3409_MONOMER or MetaCyc_GJ4H_3445_MONOMER

499. MNXR61613_i, EC 2.7.3.9
   pyruvate + 3'-phospho-L-histidine <=> a [protein]-L-histidine + phosphoenolpyruvate  (intracellular)
   Genes: MetaCyc_GJ4H_284_MONOMER

500. MNXR19579_i, EC 2.7.13.3
   H(+) + a protein N-phospho-L-histidine + ADP <=> ATP + a [protein]-L-histidine  (intracellular)
   Genes: MetaCyc_GJ4H_2668_MONOMER or MetaCyc_GJ4H_794_MONOMER or MetaCyc_GJ4H_976_MONOMER or MetaCyc_GJ4H_1856_MONOMER or MetaCyc_GJ4H_2196_MONOMER

501. MNXR62005_i, EC 2.7.1.69
   3'-phospho-L-histidine + alpha-lactose <=> lactose 6-phosphate + a [protein]-L-histidine  (intracellular)
   Genes: MetaCyc_GJ4H_329_MONOMER or MetaCyc_GJ4H_396_MONOMER or MetaCyc_GJ4H_712_MONOMER or MetaCyc_GJ4H_1494_MONOMER or MetaCyc_GJ4H_1509_MONOMER or MetaCyc_GJ4H_1812_MONOMER or MetaCyc_GJ4H_2086_MONOMER or MetaCyc_GJ4H_3121_MONOMER or MetaCyc_GJ4H_3409_MONOMER or MetaCyc_GJ4H_3445_MONOMER

502. MNXR61610_i, EC 2.7.1.69
   sucrose + 3'-phospho-L-histidine <=> a [protein]-L-histidine + sugar phosphate  (intracellular)
   Genes: MetaCyc_GJ4H_329_MONOMER or MetaCyc_GJ4H_396_MONOMER or MetaCyc_GJ4H_712_MONOMER or MetaCyc_GJ4H_1494_MONOMER or MetaCyc_GJ4H_1509_MONOMER or MetaCyc_GJ4H_1812_MONOMER or MetaCyc_GJ4H_2086_MONOMER or MetaCyc_GJ4H_3121_MONOMER or MetaCyc_GJ4H_3409_MONOMER or MetaCyc_GJ4H_3445_MONOMER

503. fluoroacetaldehyde:L-threonine aldehydetransferase, EC 2.2.1.8
   4-fluoro-L-threonine zwitterion + acetaldehyde <=> L-threonine zwitterion + fluoroacetaldehyde  (intracellular)

504. MNXR1047_i, EC 1.11.1.6
   2 H2O + acetaldehyde <=> hydrogen peroxide + ethanol  (intracellular)
   Genes: MetaCyc_GJ4H_1360_MONOMER

505. MNXR20332_i, EC 5.3.3.8
   a cis-3-enoyl-CoA <=> a trans-2-enoyl-CoA  (intracellular)

506. MNXR23095_i
   glutathione + intracellular S0 <=> S-sulfanylglutathionate(1-)  (intracellular)

507. MNXR37333_i
   2 H(+) + 2 S-sulfanylglutathionate(1-) <=> bisorganyltrisulfane + hydrogen sulfide  (intracellular)

508. MNXR22237_i, EC 3.1.1.1
   H2O + an all-trans-retinyl ester <=> oleate + all-trans-retinol  (intracellular)
   Genes: MetaCyc_GJ4H_1750_MONOMER

509. MNXR61744_i, EC 3.4.11.18
   H2O + a protein with N-terminal methionine <=> L-methionine zwitterion + a peptide  (intracellular)
   Genes: MetaCyc_GJ4H_258_MONOMER or MetaCyc_GJ4H_1334_MONOMER

510. MNXR61742_i, EC 3.4.11.15, 3.4.11.20, 3.4.11.21, 3.4.11.3, 3.4.11.6, 3.4.18.1, 3.4.21.-, 3.4.21.1, 3.4.21.10, 3.4.21.100, 3.4.21.102, 3.4.21.103, 3.4.21.106, 3.4.21.107, 3.4.21.108, 3.4.21.109, 3.4.21.112, 3.4.21.117, 3.4.21.118, 3.4.21.12, 3.4.21.19, 3.4.21.2, 3.4.21.20, 3.4.21.25, 3.4.21.26, 3.4.21.3, 3.4.21.34, 3.4.21.35, 3.4.21.36, 3.4.21.37, 3.4.21.39, 3.4.21.4, 3.4.21.48, 3.4.21.49, 3.4.21.50, 3.4.21.53, 3.4.21.57, 3.4.21.59, 3.4.21.61, 3.4.21.62, 3.4.21.63, 3.4.21.64, 3.4.21.65, 3.4.21.66, 3.4.21.67, 3.4.21.70, 3.4.21.71, 3.4.21.76, 3.4.21.78, 3.4.21.79, 3.4.21.80, 3.4.21.81, 3.4.21.82, 3.4.21.90, 3.4.21.91, 3.4.21.92, 3.4.21.93, 3.4.21.94, 3.4.21.96, 3.4.21.97, 3.4.21.99, 3.4.22.1, 3.4.22.10, 3.4.22.15, 3.4.22.16, 3.4.22.2, 3.4.22.25, 3.4.22.27, 3.4.22.3, 3.4.22.30, 3.4.22.31, 3.4.22.32, 3.4.22.33, 3.4.22.34, 3.4.22.35, 3.4.22.37, 3.4.22.38, 3.4.22.39, 3.4.22.41, 3.4.22.42, 3.4.22.43, 3.4.22.44, 3.4.22.46, 3.4.22.47, 3.4.22.48, 3.4.22.50, 3.4.22.51, 3.4.22.52, 3.4.22.6, 3.4.22.67, 3.4.22.7, 3.4.22.8, 3.4.23.1, 3.4.23.12, 3.4.23.16, 3.4.23.18, 3.4.23.19, 3.4.23.2, 3.4.23.20, 3.4.23.21, 3.4.23.22, 3.4.23.23, 3.4.23.24, 3.4.23.25, 3.4.23.26, 3.4.23.28, 3.4.23.29, 3.4.23.3, 3.4.23.30, 3.4.23.31, 3.4.23.32, 3.4.23.34, 3.4.23.40, 3.4.23.41, 3.4.23.42, 3.4.23.44, 3.4.23.47, 3.4.23.49, 3.4.23.5, 3.4.24.1, 3.4.24.11, 3.4.24.12, 3.4.24.15, 3.4.24.17, 3.4.24.18, 3.4.24.20, 3.4.24.21, 3.4.24.22, 3.4.24.23, 3.4.24.24, 3.4.24.25, 3.4.24.26, 3.4.24.27, 3.4.24.28, 3.4.24.29, 3.4.24.30, 3.4.24.31, 3.4.24.33, 3.4.24.34, 3.4.24.35, 3.4.24.36, 3.4.24.37, 3.4.24.38, 3.4.24.39, 3.4.24.40, 3.4.24.41, 3.4.24.42, 3.4.24.43, 3.4.24.44, 3.4.24.45, 3.4.24.46, 3.4.24.47, 3.4.24.48, 3.4.24.49, 3.4.24.50, 3.4.24.51, 3.4.24.52, 3.4.24.53, 3.4.24.54, 3.4.24.6, 3.4.24.60, 3.4.24.61, 3.4.24.62, 3.4.24.63, 3.4.24.65, 3.4.24.66, 3.4.24.67, 3.4.24.69, 3.4.24.72, 3.4.24.73, 3.4.24.74, 3.4.24.78, 3.4.24.81, 3.4.24.83, 3.4.24.85, 3.4.25.1, 5.3.4.1
   protein polypeptide chain <=> a peptide  (intracellular)
   Genes: MetaCyc_GJ4H_3339_MONOMER or MetaCyc_GJ4H_3024_MONOMER or MetaCyc_GJ4H_3223_MONOMER or MetaCyc_GJ4H_1277_MONOMER or MetaCyc_GJ4H_2878_MONOMER or MetaCyc_GJ4H_867_MONOMER or MetaCyc_GJ4H_3562_MONOMER or MetaCyc_GJ4H_2876_MONOMER or MetaCyc_GJ4H_3622_MONOMER or MetaCyc_GJ4H_3623_MONOMER

511. MNXR61801_i, EC 3.4.23.43
   a cleaved type IV prepillin + a peptide <=> a type IV prepillin  (intracellular)
   Genes: MetaCyc_GJ4H_3291_MONOMER

512. MNXR61739_i, EC 3.4.11.1, 3.4.11.14, 3.4.11.16, 3.4.11.9, 3.4.16.5, 3.4.17.1, 3.4.17.18, 3.4.17.19
   H2O + a peptide <=> an L-amino acid + a peptide  (intracellular)
   Genes: MetaCyc_GJ4H_519_MONOMER or MetaCyc_GJ4H_2634_MONOMER or MetaCyc_GJ4H_2833_MONOMER or MetaCyc_GJ4H_3257_MONOMER or MetaCyc_GJ4H_102_MONOMER

513. MNXR61750_i, EC 3.4.13.19
   dipeptide <=> 2 an L-amino acid  (intracellular)
   Genes: MetaCyc_GJ4H_1080_MONOMER

514. MNXR61741_i, EC 3.4.11.-, 3.4.11.13, 3.4.11.22, 3.4.11.23
   H2O + protein polypeptide chain <=> an L-amino acid + a peptide  (intracellular)
   Genes: MetaCyc_GJ4H_519_MONOMER or MetaCyc_GJ4H_2833_MONOMER or MetaCyc_GJ4H_3257_MONOMER

515. MNXR61746_i, EC 3.4.11.4
   H2O + tripeptide <=> an L-amino acid + dipeptide  (intracellular)
   Genes: MetaCyc_GJ4H_2218_MONOMER

516. MNXR61809_i, EC 3.4.24.57
   H2O + a O-sialoglycoprotein <=> a peptide  (intracellular)
   Genes: MetaCyc_GJ4H_527_MONOMER

517. MNXR61786_i, EC 3.4.21.89
   H2O + a peptide with a leader sequence <=> a leader sequence + a peptide  (intracellular)
   Genes: MetaCyc_GJ4H_3291_MONOMER or MetaCyc_GJ4H_2816_MONOMER or MetaCyc_GJ4H_3272_MONOMER or MetaCyc_GJ4H_3273_MONOMER

518. MNXR61806_i, EC 3.4.24.32, 3.5.1.28
   H2O + peptidoglycan <=> N-acetylmuramate + a peptide  (intracellular)
   Genes: MetaCyc_GJ4H_3278_MONOMER or MetaCyc_GJ4H_274_MONOMER or MetaCyc_GJ4H_608_MONOMER

519. MNXR61767_i, EC 3.4.19.3, 3.4.19.6
   H2O + a 5-oxoprolyl-peptide <=> a peptide + 5-oxo-L-prolinate  (intracellular)
   Genes: MetaCyc_GJ4H_1525_MONOMER

520. MNXR61805_i, EC 3.4.24.3, 3.4.24.7
   a peptide <=> a collagen  (intracellular)
   Genes: MetaCyc_GJ4H_1475_MONOMER

521. MNXR14429_i, EC 3.1.3.2, 3.6.1.29, 3.6.1.5
   H(+) + 2 H(+) + UMP(2-) + 2 phosphate <=> UTP (3-) + 2 H2O  (intracellular)

522. MNXR24137_i, EC 3.2.2.27
   uracil + an AP(apurinic or apyrimidinic) site created by glycosylic bond cleavage <=> a DNA with uracil  (intracellular)
   Genes: MetaCyc_GJ4H_3367_MONOMER

523. MNXR63976_i, EC 3.2.1.86
   H2O + methyl β-D-glucoside 6-phosphate <=> methanol + beta-D-glucose 6-phosphate(2-)  (intracellular)
   Genes: MetaCyc_GJ4H_2085_MONOMER

524. MNXR61839_i, EC 3.2.1.86
   H2O + 6-phosphonato-beta-D-glucosyl-(1->4)-D-glucose(2-) <=> beta-D-glucose + beta-D-glucose 6-phosphate(2-)  (intracellular)
   Genes: MetaCyc_GJ4H_2085_MONOMER

525. MNXR24841_i, EC 3.2.1.93
   H2O + alpha,alpha-trehalose 6-phosphate(2-) <=> beta-D-glucose + beta-D-glucose 6-phosphate(2-)  (intracellular)
   Genes: MetaCyc_GJ4H_1811_MONOMER or MetaCyc_GJ4H_2049_MONOMER

526. MNXR63104_i, EC 3.2.1.21
   H2O + neolinustatin <=> beta-D-glucose + lotaustralin  (intracellular)
   Genes: MetaCyc_GJ4H_1510_MONOMER

527. MNXR49061_i, EC 3.2.1.21
   beta-D-glucose + a non glucosylated glucose acceptor <=> beta-D-glucoside + H2O  (intracellular)
   Genes: MetaCyc_GJ4H_1510_MONOMER

528. cellobiose glucohydrolase, EC 3.2.1.108, 3.2.1.21, 3.2.1.74
   2 beta-D-glucose <=> beta-cellobiose + H2O  (intracellular)
   Genes: MetaCyc_GJ4H_1510_MONOMER

529. MNXR63103_i, EC 3.2.1.21
   H2O + linustatin <=> beta-D-glucose + linamarin  (intracellular)
   Genes: MetaCyc_GJ4H_1510_MONOMER

530. MNXR23025_i, EC 3.2.1.21
   H2O + cis-beta-D-glucosyl-2-hydroxycinnamate <=> beta-D-glucose + cis-2-coumarate  (intracellular)
   Genes: MetaCyc_GJ4H_1510_MONOMER

531. MNXR63102_i, EC 3.2.1.21
   H2O + (R)-4-hydroxymandelonitrile beta-D-glucoside <=> beta-D-glucose + hydrogen cyanide + 4-hydroxybenzaldehyde  (intracellular)
   Genes: MetaCyc_GJ4H_1510_MONOMER